model (jonovik/memote-salarecon-7): Transport
Organism: Salmo salar
118 reactions.
The model file names no subsystems; reactions are grouped by the subsystem or pathway that their identifiers have in BiGG, VMH, KEGG or MetaCyc, so a group may be only a fragment of its pathway.

reaction | equation | compartment | EC | gene rule | PMID
[] | ATP [cytosol] + H2O [cytosol] => ADP [cytosol] + Orthophosphate [cytosol] + H+ [extracellular space] | several | - | - | -
[] | Acetate [cytosol] <=> Acetate [mitochondria] | several | - | - | -
[] | Adenine [extracellular space] + H+ [extracellular space] => Adenine [cytosol] + H+ [cytosol] | several | - | - | -
[] | Adenosine [extracellular space] + Na [extracellular space] => Adenosine [cytosol] + Na [cytosol] | several | - | - | -
[] | beta-D-Glucose [extracellular space] + H+ [extracellular space] => beta-D-Glucose [cytosol] + H+ [cytosol] | several | - | - | -
[] | L-Alanine [mitochondria] <=> L-Alanine [cytosol] | several | - | - | -
[100380841, 100380534, 106562753, 106590774, 106592435, 106592844, 106593917, 106594627, 106596152, 106596937, 106597058, 106597620, 106598998] | L-Alanine [cytosol] + L-Arginine [extracellular space] => L-Alanine [extracellular space] + L-Arginine [cytosol] | several | - | - | -
[100306766, 106609517, 106612393] | L-Alanine [extracellular space] + Na [extracellular space] => L-Alanine [cytosol] + Na [cytosol] | several | - | - | -
[100380841, 100380534, 106562753, 106590774, 106592435, 106592844, 106593917, 106594627, 106596152, 106596937, 106597058, 106597620, 106598998] | L-Alanine [cytosol] + L-Asparagine [extracellular space] => L-Alanine [extracellular space] + L-Asparagine [cytosol] | several | - | - | -
[100380841, 100380534, 106562753, 106590774, 106592435, 106592844, 106593917, 106594627, 106596152, 106596937, 106597058, 106597620, 106598998] | L-Alanine [cytosol] + L-Glutamine [extracellular space] => L-Alanine [extracellular space] + L-Glutamine [cytosol] | several | - | - | -
[] | H_out [cytosol] + L-Glutamine [cytosol] => L-Glutamine [mitochondria] + H+ [mitochondria] | several | - | - | -
[100380841, 100380534, 106562753, 106590774, 106592435, 106592844, 106593917, 106594627, 106596152, 106596937, 106597058, 106597620, 106598998] | L-Alanine [cytosol] + L-Lysine [extracellular space] => L-Alanine [extracellular space] + L-Lysine [cytosol] | several | - | - | -
[] | L-2-Aminoadipate_6-semialdehyde [cytosol] => L-2-Aminoadipate_6-semialdehyde [mitochondria] | several | - | - | -
[100380841, 100380534, 106562753, 106590774, 106592435, 106592844, 106593917, 106594627, 106596152, 106596937, 106597058, 106597620, 106598998] | L-Arginine [extracellular space] + Na [extracellular space] => L-Arginine [cytosol] + Na [cytosol] | several | - | - | -
[100380841, 100380534, 106562753, 106590774, 106592435, 106592844, 106593917, 106594627, 106596152, 106596937, 106597058, 106597620, 106598998] | L-Asparagine [extracellular space] + Na [extracellular space] => L-Asparagine [cytosol] + Na [cytosol] | several | - | - | -
[] | alpha-D-Glucose [extracellular space] + H+ [extracellular space] => alpha-D-Glucose [cytosol] + H+ [cytosol] | several | - | - | -
[] | L-Malate [cytosol] + Phosphoenolpyruvate [mitochondria] + H+ [mitochondria] => H_out [cytosol] + L-Malate [mitochondria] + Phosphoenolpyruvate [cytosol] | several | - | - | -
[100136392, 100194574, 100194592, 100194602, 100194606, 100194625, 100194626, 100194724, 100194974, 100195520, 100196208, 100196670, 100196679, 100196724, 100196791, 100286661, 106560679, 106561370, 106563029, 106563054, 106563184, 106563593, 106564794, 106566310, 106566373, 106567107, 106567829, 106568806, 106569424, 106569765, 106571673, 106571961, 106572621, 106572983, 106573602, 106574334, 106574550, 106575112, 106576202, 106576269, 106578297, 106579135, 106579140, 106579190, 106579446, 106579607, 106580324, 106580568, 106583886, 106584979, 106586630, 106588021, 106590033, 106590474, 106592993, 106595437, 106595987, 106596026, 106599388, 106600679, 106600830, 106601026, 106602047, 106602876, 106603053, 106603810, 106603876, 106604209, 106604294, 106604771, 106605527, 106607300, 106607492, 106608215, 106609141, 106609471, 106609897, 106612155, 106612246, 106613744, 808310] | ADP [mitochondria] + 4 H_out [cytosol] + Orthophosphate [mitochondria] => ATP [mitochondria] + H2O [mitochondria] + 4 H+ [mitochondria] | several | - | - | -
[] | H_out [cytosol] + L-Ornithine [extracellular space] => L-Ornithine [cytosol] + H+ [cytosol] | several | - | - | -
[] | L-Citrulline [mitochondria] + L-Ornithine [cytosol] + H+ [mitochondria] => H_out [cytosol] + L-Citrulline [cytosol] + L-Ornithine [mitochondria] | several | - | - | -
[106602726, 106611749, 106604721, 106563614, 106603043] | ADP [cytosol] + ATP [mitochondria] + H_out [cytosol] + Orthophosphate [cytosol] => ADP [mitochondria] + ATP [cytosol] + Orthophosphate [mitochondria] + H+ [mitochondria] | several | - | - | -
[] | H_out [cytosol] + L-Aspartate [mitochondria] + L-Glutamate [cytosol] => L-Aspartate [cytosol] + L-Glutamate [mitochondria] + H+ [mitochondria] | several | - | - | -
[] | L-Glutamate [mitochondria] + L-Proline [cytosol] => L-Glutamate [cytosol] + L-Proline [mitochondria] | several | - | - | -
[106587515, 106563545] | H_out [cytosol] + L-Glutamate [cytosol] => L-Glutamate [mitochondria] + H+ [mitochondria] | several | - | - | -
[] | GDP [mitochondria] + GTP [cytosol] + H_out [cytosol] => GDP [cytosol] + GTP [mitochondria] + H+ [mitochondria] | several | - | - | -
[106575789, 106589821, 106612504, 106589821, 106586746, 106574970] | H_out [cytosol] + L-Lactate [cytosol] => L-Lactate [mitochondria] + H+ [mitochondria] | several | - | - | -
[106575789, 106589821, 106612504, 106589821, 106586746, 106574970] | H_out [cytosol] + Pyruvate [cytosol] => Pyruvate [mitochondria] + H+ [mitochondria] | several | - | - | -
[106561671, 106576021, 106573070] | H_out [cytosol] + Orthophosphate [cytosol] => Orthophosphate [mitochondria] + H+ [mitochondria] | several | - | - | -
[] | Citrate [mitochondria] + L-Malate [cytosol] + H+ [mitochondria] => Citrate [cytosol] + H_out [cytosol] + L-Malate [mitochondria] | several | - | - | -
[] | CO2 [cytosol] => CO2 [extracellular space] | several | - | - | -
[] | CO2 [mitochondria] => CO2 [cytosol] | several | - | - | -
[] | Creatine [cytosol] => Creatine [mitochondria] | several | - | - | -
[] | Cytidine [extracellular space] + Na [extracellular space] => Cytidine [cytosol] + Na [cytosol] | several | - | - | -
[] | dATP [cytosol] <=> dATP [nucleus] | several | - | - | -
[] | dCTP [cytosol] <=> dCTP [nucleus] | several | - | - | -
[] | dGTP [cytosol] <=> dGTP [nucleus] | several | - | - | -
[106564234, 106606333, 106597710, 106606247] | Fumarate [mitochondria] + Orthophosphate [cytosol] => Fumarate [cytosol] + Orthophosphate [mitochondria] | several | - | - | -
[106564234, 106606333, 106597710, 106606247] | L-Malate [cytosol] + Orthophosphate [mitochondria] => L-Malate [mitochondria] + Orthophosphate [cytosol] | several | - | - | -
[] | DNA [nucleus] <=> DNA [cytosol] | several | - | - | -
[] | dTTP [cytosol] <=> dTTP [nucleus] | several | - | - | -
[] | Ethanol [cytosol] <=> Ethanol [extracellular space] | several | - | - | -
[] | FA [cytosol] <=> FA [mitochondria] | several | - | - | -
[] | Folate [extracellular space] => Folate [cytosol] | several | - | - | -
[] | Formate [mitochondria] => Formate [cytosol] | several | - | - | -
[] | D-Fructose [extracellular space] + H+ [extracellular space] => D-Fructose [cytosol] + H+ [cytosol] | several | - | - | -
[100380841, 100380534, 106562753, 106590774, 106592435, 106592844, 106593917, 106594627, 106596152, 106596937, 106597058, 106597620, 106598998] | L-Glutamine [extracellular space] + Na [extracellular space] => L-Glutamine [cytosol] + Na [cytosol] | several | - | - | -
[] | Glycine [mitochondria] <=> Glycine [cytosol] | several | - | - | -
[100380841, 100380534, 106562753, 106590774, 106592435, 106592844, 106593917, 106594627, 106596152, 106596937, 106597058, 106597620, 106598998] | Glycine [cytosol] + L-Arginine [extracellular space] => Glycine [extracellular space] + L-Arginine [cytosol] | several | - | - | -
[100306766, 106609517, 106612393] | Glycine [extracellular space] + Na [extracellular space] => Glycine [cytosol] + Na [cytosol] | several | - | - | -
[100380841, 100380534, 106562753, 106590774, 106592435, 106592844, 106593917, 106594627, 106596152, 106596937, 106597058, 106597620, 106598998] | Glycine [cytosol] + L-Asparagine [extracellular space] => Glycine [extracellular space] + L-Asparagine [cytosol] | several | - | - | -
[100380841, 100380534, 106562753, 106590774, 106592435, 106592844, 106593917, 106594627, 106596152, 106596937, 106597058, 106597620, 106598998] | Glycine [cytosol] + L-Glutamine [extracellular space] => Glycine [extracellular space] + L-Glutamine [cytosol] | several | - | - | -
[100380841, 100380534, 106562753, 106590774, 106592435, 106592844, 106593917, 106594627, 106596152, 106596937, 106597058, 106597620, 106598998] | Glycine [cytosol] + L-Lysine [extracellular space] => Glycine [extracellular space] + L-Lysine [cytosol] | several | - | - | -
[] | Glyoxylate [mitochondria] => Glyoxylate [cytosol] | several | - | - | -
[] | Guanine [extracellular space] + H+ [extracellular space] => Guanine [cytosol] + H+ [cytosol] | several | - | - | -
[] | Guanosine [extracellular space] + Na [extracellular space] => Guanosine [cytosol] + Na [cytosol] | several | - | - | -
[] | H+ [extracellular space] => H+ [cytosol] | several | - | - | -
[] | H+ [nucleus] <=> H+ [cytosol] | several | - | - | -
[] | H2O [cytosol] <=> H2O [extracellular space] | several | - | - | -
[] | H2O [mitochondria] <=> H2O [cytosol] | several | - | - | -
[100306766, 106609517, 106612393] | L-Histidine [extracellular space] + Na [extracellular space] => L-Histidine [cytosol] + Na [cytosol] | several | - | - | -
[] | Hypoxanthine [extracellular space] + H+ [extracellular space] => Hypoxanthine [cytosol] + H+ [cytosol] | several | - | - | -
[100306766, 106609517, 106612393] | L-Isoleucine [extracellular space] + Na [extracellular space] => L-Isoleucine [cytosol] + Na [cytosol] | several | - | - | -
[] | Inosine [extracellular space] + Na [extracellular space] => Inosine [cytosol] + Na [cytosol] | several | - | - | -
[100306766, 106609517, 106612393] | L-Leucine [extracellular space] + Na [extracellular space] => L-Leucine [cytosol] + Na [cytosol] | several | - | - | -
[100380841, 100380534, 106562753, 106590774, 106592435, 106592844, 106593917, 106594627, 106596152, 106596937, 106597058, 106597620, 106598998] | L-Lysine [extracellular space] + Na [extracellular space] => L-Lysine [cytosol] + Na [cytosol] | several | - | - | -
[] | D-Mannose [extracellular space] + H+ [extracellular space] => D-Mannose [cytosol] + H+ [cytosol] | several | - | - | -
[100306766, 106609517, 106612393] | L-Methionine [extracellular space] + Na [extracellular space] => L-Methionine [cytosol] + Na [cytosol] | several | - | - | -
[] | NH4 [cytosol] => NH4 [extracellular space] | several | - | - | -
[] | NH4 [mitochondria] => NH4 [cytosol] | several | - | - | -
[] | O2 [extracellular space] => O2 [cytosol] | several | - | - | -
[] | O2 [cytosol] => O2 [mitochondria] | several | - | - | -
[106578241, 106593782] | 2-Oxoglutarate [mitochondria] + L-Malate [cytosol] => 2-Oxoglutarate [cytosol] + L-Malate [mitochondria] | several | - | - | -
[] | 2-Oxobutyrate [cytosol] => 2-Oxobutyrate [mitochondria] | several | - | - | -
[] | N-Phosphocreatine [mitochondria] => N-Phosphocreatine [cytosol] | several | - | - | -
[100306766, 106609517, 106612393] | L-Phenylalanine [extracellular space] + Na [extracellular space] => L-Phenylalanine [cytosol] + Na [cytosol] | several | - | - | -
[] | Orthophosphate [extracellular space] + H+ [extracellular space] => Orthophosphate [cytosol] + H+ [cytosol] | several | - | - | -
[] | Pyrophosphate [nucleus] <=> Pyrophosphate [cytosol] | several | - | - | -
[] | D-Ribose [extracellular space] + H+ [extracellular space] => D-Ribose [cytosol] + H+ [cytosol] | several | - | - | -
[] | S-Adenosyl-L-homocysteine [cytosol] <=> S-Adenosyl-L-homocysteine [nucleus] | several | - | - | -
[] | S-Adenosyl-L-methionine [cytosol] <=> S-Adenosyl-L-methionine [nucleus] | several | - | - | -
[] | L-Serine [mitochondria] <=> L-Serine [cytosol] | several | - | - | -
[100380841, 100380534, 106562753, 106590774, 106592435, 106592844, 106593917, 106594627, 106596152, 106596937, 106597058, 106597620, 106598998] | L-Arginine [extracellular space] + L-Serine [cytosol] => L-Arginine [cytosol] + L-Serine [extracellular space] | several | - | - | -
[100306766, 106609517, 106612393] | L-Serine [extracellular space] + Na [extracellular space] => L-Serine [cytosol] + Na [cytosol] | several | - | - | -
[100380841, 100380534, 106562753, 106590774, 106592435, 106592844, 106593917, 106594627, 106596152, 106596937, 106597058, 106597620, 106598998] | L-Asparagine [extracellular space] + L-Serine [cytosol] => L-Asparagine [cytosol] + L-Serine [extracellular space] | several | - | - | -
[100380841, 100380534, 106562753, 106590774, 106592435, 106592844, 106593917, 106594627, 106596152, 106596937, 106597058, 106597620, 106598998] | L-Glutamine [extracellular space] + L-Serine [cytosol] => L-Glutamine [cytosol] + L-Serine [extracellular space] | several | - | - | -
[100380841, 100380534, 106562753, 106590774, 106592435, 106592844, 106593917, 106594627, 106596152, 106596937, 106597058, 106597620, 106598998] | L-Lysine [extracellular space] + L-Serine [cytosol] => L-Lysine [cytosol] + L-Serine [extracellular space] | several | - | - | -
[] | Sulfate [cytosol] => Sulfate [extracellular space] | several | - | - | -
[100306766, 106609517, 106612393] | L-Threonine [extracellular space] + Na [extracellular space] => L-Threonine [cytosol] + Na [cytosol] | several | - | - | -
[] | Na [extracellular space] + Thymidine [extracellular space] => Na [cytosol] + Thymidine [cytosol] | several | - | - | -
[] | Thymine [extracellular space] + H+ [extracellular space] => Thymine [cytosol] + H+ [cytosol] | several | - | - | -
[100306766, 106609517, 106612393] | L-Tryptophan [extracellular space] + Na [extracellular space] => L-Tryptophan [cytosol] + Na [cytosol] | several | - | - | -
[106607855, 106581201] | H+ [cytosol] => H+ [mitochondria] | several | - | - | -
[] | Uracil [extracellular space] + H+ [extracellular space] => Uracil [cytosol] + H+ [cytosol] | several | - | - | -
[106585019, 106569451] | Urea [cytosol] + 2 H+ [cytosol] => Urea [extracellular space] + 2 H+ [extracellular space] | several | - | - | -
[] | Na [extracellular space] + Uridine [extracellular space] => Na [cytosol] + Uridine [cytosol] | several | - | - | -
[100306766, 106609517, 106612393] | L-Valine [extracellular space] + Na [extracellular space] => L-Valine [cytosol] + Na [cytosol] | several | - | - | -
[] | Xanthine [extracellular space] + H+ [extracellular space] => Xanthine [cytosol] + H+ [cytosol] | several | - | - | -
[] | Na [extracellular space] + Xanthosine [extracellular space] => Na [cytosol] + Xanthosine [cytosol] | several | - | - | -
[] | Acetoacetate [cytosol] <=> Acetoacetate [mitochondria] | several | - | - | -
[106574844, 106577750, 106594464, 106605632] | ATP [cytosol] + H2O [cytosol] + K [extracellular space] => ADP [cytosol] + K [cytosol] + Orthophosphate [cytosol] + H+ [cytosol] + H+ [extracellular space] | several | - | - | -
[106577598, 106608636] | K [cytosol] + L-Aspartate [extracellular space] + 3 Na [extracellular space] + H+ [extracellular space] => K [extracellular space] + L-Aspartate [cytosol] + 3 Na [cytosol] + H+ [cytosol] | several | - | - | -
[106577598, 106608636] | K [cytosol] + L-Glutamate [extracellular space] + 3 Na [extracellular space] + H+ [extracellular space] => K [extracellular space] + L-Glutamate [cytosol] + 3 Na [cytosol] + H+ [cytosol] | several | - | - | -
[106577598, 106608636] | K [cytosol] + L-Proline [extracellular space] + 3 Na [extracellular space] + H+ [extracellular space] => K [extracellular space] + L-Proline [cytosol] + 3 Na [cytosol] + H+ [cytosol] | several | - | - | -
[106561396, 106562006, 106565051, 106565806, 106568198, 106569530, 106570481, 106574032, 106582630, 106582918, 106587304, 106588914, 106589600, 106595415, 106598937, 106601733, 106604229, 106606671, 106606732, 106609984, 106612226, 106613551, 808306] | CoQH2 [mitochondria] + 2 Cytochrome_C [mitochondria] + 2 H+ [mitochondria] => CoQ [mitochondria] + 2 Cytochrome_C_red [mitochondria] + 4 H_out [cytosol] | several | - | - | -
[100194687, 100194699, 100195773, 100195906, 100195967, 100196034, 100196139, 100196155, 100196177, 100196205, 100196355, 100196528, 100286592, 100286672, 106561367, 106561701, 106561942, 106563745, 106566125, 106566700, 106566834, 106568384, 106569554, 106570015, 106570329, 106570923, 106571957, 106572044, 106573192, 106573873, 106574141, 106574822, 106575725, 106576117, 106576359, 106577308, 106578447, 106581904, 106582434, 106582674, 106586260, 106586278, 106587101, 106588156, 106588361, 106588463, 106588702, 106591659, 106592348, 106593632, 106593660, 106596057, 106596259, 106596517, 106599655, 106600555, 106601603, 106601814, 106602078, 106602281, 106602580, 106602938, 106604444, 106605789, 106605799, 106606616, 106606642, 106607109, 106607130, 106608746, 106609195, 106609400, 106609477, 106609902, 106610322, 106611562, 106611680, 106611778, 106613652, 106613708, 808305, 808308, 808309, 808311, 808312, 808316, 808317] | CoQ [mitochondria] + NADH [mitochondria] + 5 H+ [mitochondria] => CoQH2 [mitochondria] + 4 H_out [cytosol] + NAD [mitochondria] | several | - | - | -
[106587250] | CoQ [mitochondria] + S-dihydroorotate [cytosol] => CoQH2 [mitochondria] + Orotate [cytosol] | several | - | - | -
[106575774, 106574870, 106581822] | CoQ [mitochondria] + sn-Glycerol_3-phosphate [cytosol] => CoQH2 [mitochondria] + Glycerone_phosphate [cytosol] | several | - | - | -
[106561622, 106561721, 106562120, 106562286, 106563057, 106563661, 106565035, 106566437, 106567989, 106568019, 106569998, 106571296, 106571735, 106572113, 106572114, 106573095, 106573685, 106576754, 106576835, 106576860, 106578938, 106579249, 106579596, 106579942, 106580140, 106580767, 106584709, 106585487, 106585766, 106587211, 106587370, 106602990, 106603475, 106605225, 106605843, 106606878, 106606889, 106607688, 106610772, 106612682, 808307, 808314, 808315] | 4 Cytochrome_C_red [mitochondria] + O2 [mitochondria] + 8 H+ [mitochondria] => 4 Cytochrome_C [mitochondria] + 2 H2O [mitochondria] + 4 H_out [cytosol] | several | - | - | -
[100380841, 100380534, 106562753, 106590774, 106592435, 106592844, 106593917, 106594627, 106596152, 106596937, 106597058, 106597620, 106598998] | L-Arginine [extracellular space] + L-Tyrosine [cytosol] => L-Arginine [cytosol] + L-Tyrosine [extracellular space] | several | - | - | -
[100306766, 106609517, 106612393] | L-Tyrosine [extracellular space] + Na [extracellular space] => L-Tyrosine [cytosol] + Na [cytosol] | several | - | - | -
[100380841, 100380534, 106562753, 106590774, 106592435, 106592844, 106593917, 106594627, 106596152, 106596937, 106597058, 106597620, 106598998] | L-Asparagine [extracellular space] + L-Tyrosine [cytosol] => L-Asparagine [cytosol] + L-Tyrosine [extracellular space] | several | - | - | -
[100380841, 100380534, 106562753, 106590774, 106592435, 106592844, 106593917, 106594627, 106596152, 106596937, 106597058, 106597620, 106598998] | L-Glutamine [extracellular space] + L-Tyrosine [cytosol] => L-Glutamine [cytosol] + L-Tyrosine [extracellular space] | several | - | - | -
[100380841, 100380534, 106562753, 106590774, 106592435, 106592844, 106593917, 106594627, 106596152, 106596937, 106597058, 106597620, 106598998] | L-Lysine [extracellular space] + L-Tyrosine [cytosol] => L-Lysine [cytosol] + L-Tyrosine [extracellular space] | several | - | - | -
[100380841, 100380534, 106562753, 106590774, 106592435, 106592844, 106593917, 106594627, 106596152, 106596937, 106597058, 106597620, 106598998] | L-Arginine [extracellular space] + L-Cysteine [cytosol] => L-Arginine [cytosol] + L-Cysteine [extracellular space] | several | - | - | -
[100306766, 106609517, 106612393] | L-Cysteine [extracellular space] + Na [extracellular space] => L-Cysteine [cytosol] + Na [cytosol] | several | - | - | -
[100380841, 100380534, 106562753, 106590774, 106592435, 106592844, 106593917, 106594627, 106596152, 106596937, 106597058, 106597620, 106598998] | L-Asparagine [extracellular space] + L-Cysteine [cytosol] => L-Asparagine [cytosol] + L-Cysteine [extracellular space] | several | - | - | -
[100380841, 100380534, 106562753, 106590774, 106592435, 106592844, 106593917, 106594627, 106596152, 106596937, 106597058, 106597620, 106598998] | L-Cysteine [cytosol] + L-Glutamine [extracellular space] => L-Cysteine [extracellular space] + L-Glutamine [cytosol] | several | - | - | -
[100380841, 100380534, 106562753, 106590774, 106592435, 106592844, 106593917, 106594627, 106596152, 106596937, 106597058, 106597620, 106598998] | L-Cysteine [cytosol] + L-Lysine [extracellular space] => L-Cysteine [extracellular space] + L-Lysine [cytosol] | several | - | - | -